Model Exported from COBRA Toolbox (emilpaulitz/PCM): ABA precursors
Organism: an organism or community that the file does not name
10 reactions and 3 genes.

reaction | equation | compartment | EC | gene rule | PMID
R06948: violaxanthin-neoxanthin isomerase (epoxide-opening) | Violaxanthin → neoxanthin | chloroplast | 5.3.99.9 | - | -
R06948_REV: violaxanthin-neoxanthin isomerase (epoxide-opening) (reversible) | neoxanthin → Violaxanthin | chloroplast | 5.3.99.9 | - | -
R06949_EXP_1: rxn04758 | neoxanthin → 9'-cis-Neoxanthin | chloroplast | 1.14.15.24 | ATTsu_0_4G32830 | -
R06949_REV_EXP_1: R06949 (reversible) | 9'-cis-Neoxanthin → neoxanthin | chloroplast | 1.14.15.24 | ATTsu_0_4G32830 | -
R06949_EXP_2: rxn04758 | neoxanthin → 9'-cis-Neoxanthin | chloroplast | 1.14.15.24 | ATTsu_0_5G51550 | -
R06949_REV_EXP_2: R06949 (reversible) | 9'-cis-Neoxanthin → neoxanthin | chloroplast | 1.14.15.24 | ATTsu_0_5G51550 | -
R06952: 9'-cis-Neoxanthin:9-cis-epoxycarotenoid dioxygenase | O2, oxygen + 9'-cis-Neoxanthin → Xanthoxin + C25-Allenic-apo-aldehyde | chloroplast | 1.13.11.51 | ATTsu_0_3G23560 | -
R06952_REV: 9'-cis-Neoxanthin:9-cis-epoxycarotenoid dioxygenase (reversible) | Xanthoxin + C25-Allenic-apo-aldehyde → O2, oxygen + 9'-cis-Neoxanthin | chloroplast | 1.13.11.51 | ATTsu_0_3G23560 | -
Tr_xanth: Xanthoxin transporter, precursor for ABA production | Xanthoxin [chloroplast] → Xanthoxin [cytosol] | several | - | - | -
Boundary reactions, chloroplast, leaves the system: C25-Allenic-apo-aldehyde.

Genes: ATTsu_0_4G32830, ATTsu_0_5G51550, ATTsu_0_3G23560